One subsystem of AGORA2 Helicobacter pylori P12, a genome-scale metabolic model of Helicobacter pylori P12, version 2.01: 3 reactions and 4 genes.
Reactions are grouped by the subsystem they have in other AGORA2 strains.

1. D ribose aldose ketose isomerase
   D-ribose <-> D-ribulose  (cytoplasm)
   Genes: HPP12_RS06395
   MetaNetX MNXR71594

2. L-ribulose-5-phosphate 3-epimerase
   L-Ribulose 5-phosphate <-> L-Xylulose 5-phosphate  (cytoplasm)
   Genes: 570508.6.1611_38.peg
   MetaNetX MNXR5347

3. xylose isomerase, EC 5.3.1.5
   aldehydo-D-xylose <-> D-xylulose  (cytoplasm)
   Genes: WP_000957625.1 or HPP12_RS05770
   MetaNetX MNXR93714

Subsystem: Pentose and glucuronate interconversions